Fructose and mannose metabolism in an organism or community that the file does not name
Subsystem of TBepi3207_SEED_model (celawson87/reverseEcology), a genome-scale metabolic model of an organism or community that the file does not name. It holds 5 reactions and 6 genes.
The model file names no subsystems; reactions are grouped by the subsystem or pathway that their identifiers have in BiGG, VMH, KEGG or MetaCyc, so a group may be only a fragment of its pathway.

- D-fructose-1-phosphate ⇌ D-Glyceraldehyde + Glycerone-phosphate in the cytosol_0. D-Fructose 1-phosphate D-glyceraldehyde-3-phosphate-lyase (EC 4.1.2.13), encoded by TBepi3207_CDS_1043.
- L-Rhamnulose 1-phosphate ⇌ L-Lactaldehyde + Glycerone-phosphate in the cytosol_0. L-Rhamnulose-1-phosphate lactaldehyde-lyase (EC 4.1.2.19), encoded by TBepi3207_CDS_964 and TBepi3207_CDS_964.
- L-Rhamnose ⇌ L-Rhamnulose in the cytosol_0. L-Rhamnose ketol-isomerase (EC 5.3.1.14), encoded by TBepi3207_CDS_965.
- ATP + L-Rhamnulose ⇌ L-Rhamnulose 1-phosphate + ADP in the cytosol_0. ATP:L-rhamnulose 1-phosphotransferase (EC 2.7.1.5), encoded by TBepi3207_CDS_963.
- D-mannose-6-phosphate ⇌ D-Mannose1-phosphate in the cytosol_0. D-Mannose 6-phosphate 1,6-phosphomutase (EC 5.4.2.8), encoded by TBepi3207_CDS_787 or TBepi3207_CDS_1024.

Genes: TBepi3207_CDS_963, TBepi3207_CDS_1043, TBepi3207_CDS_965, TBepi3207_CDS_787, TBepi3207_CDS_1024, TBepi3207_CDS_964